Transport, extracellular in Staphylococcus aureus M0622 (part 2 of 2)
Subsystem of AGORA2 Staphylococcus aureus M0622, a genome-scale metabolic model of Staphylococcus aureus M0622, version 2.01. It holds 190 reactions and 147 genes.

reaction | equation | compartment | EC | gene rule | PMID
GLYPROabc: Glycyl-L-proline transport via ABC system | ATP [cytosol] + Glycylproline [extracellular space] + Water [cytosol] => ADP [cytosol] + Glycylproline [cytosol] + proton [cytosol] + hydrogenphosphate [cytosol] | several | - | (U33_RS08460 or U33_RS08440) or (U33_RS08470 or U33_RS08430) or (U33_RS08455 or U33_RS08435) or U33_RS16050 or (U33_RS04950 or U33_RS08445 or U33_RS08450) | -
GLYTYRabc: Glycyl-L-tyrosine transport via ABC system | ATP [cytosol] + Glycyl-L-tyrosine [extracellular space] + Water [cytosol] => ADP [cytosol] + Glycyl-L-tyrosine [cytosol] + proton [cytosol] + hydrogenphosphate [cytosol] | several | - | (U33_RS08440 or U33_RS08460) or (U33_RS08430 or U33_RS08470) or (U33_RS08435 or U33_RS08455) or U33_RS16050 or (U33_RS08450 or U33_RS08445 or U33_RS04950) | -
GLYt2r: Glycine Reversible Transport via Proton Symport | Glycine [extracellular space] + proton [extracellular space] <=> Glycine [cytosol] + proton [cytosol] | several | - | 1158690.3.1585_7.peg or 1158690.3.2366_7.peg | -
H2Ot: H2O Transport via Diffusion | Water [extracellular space] <=> Water [cytosol] | several | - | - | -
H2St: h2s transport (diffusion) | Hydrogen sulfide [extracellular space] <=> Hydrogen sulfide [cytosol] | several | - | - | -
HEMEti: Heme transport via ABC system | ATP [cytosol] + Water [cytosol] + Protoheme [extracellular space] => ADP [cytosol] + proton [cytosol] + Protoheme [cytosol] + hydrogenphosphate [cytosol] | several | 3.6.3.41 | (U33_RS14650 or U33_RS04360 or U33_RS08675) and U33_RS14645 and U33_RS14640 | -
HG2abc: Mercury (Hg+2) ABC transporter | ATP [cytosol] + Water [cytosol] + Hg2+ [cytosol] => ADP [cytosol] + proton [cytosol] + Hg2+ [extracellular space] + hydrogenphosphate [cytosol] | several | - | U33_RS16485 | -
HISCAT1: Transport of L-Histidine by Y+ Transporter | L-histidine [cytosol] <=> L-histidine [extracellular space] | several | - | 1158690.3.2245_16.peg | -
ILEt2r: L-isoleucine reversible transport via proton symport | proton [extracellular space] + L-isoleucine [extracellular space] <=> proton [cytosol] + L-isoleucine [cytosol] | several | - | U33_RS10505 or U33_RS04700 or U33_RS05285 | -
ILEt4: Transport of L-Isoleucine  via Sodium Symport | L-isoleucine [extracellular space] + Sodium [extracellular space] => L-isoleucine [cytosol] + Sodium [cytosol] | several | - | 1158690.3.1295_27.peg | -
INSt2: Inosine Transport in via Proton Symport, Reversible | proton [extracellular space] + Inosine [extracellular space] <=> proton [cytosol] + Inosine [cytosol] | several | - | U33_RS06290 | -
LACpts: Lactose transport via PEP:Pyr PTS | Lactose [extracellular space] + Phosphoenolpyruvate [cytosol] => Lactose 6-phosphate [cytosol] + Pyruvate [cytosol] | several | 2.8.3.1 | U33_RS14715 or U33_RS14720 or U33_RS14715 | -
LEUt2r: L-leucine reversible transport via proton symport | proton [extracellular space] + L-leucine [extracellular space] <=> proton [cytosol] + L-leucine [cytosol] | several | - | U33_RS04700 or U33_RS10505 or U33_RS05285 | -
LEUt4: Transport of L-Leucine via Sodium Symport | L-leucine [extracellular space] + Sodium [extracellular space] => L-leucine [cytosol] + Sodium [cytosol] | several | - | 1158690.3.1295_27.peg | -
LYSt3: L-lysine transport out via proton antiport (cytoplasm to extracellular) | proton [extracellular space] + L-lysine [cytosol] => proton [cytosol] + L-lysine [extracellular space] | several | - | U33_RS07745 | -
L_LACt2r: L-Lactate Reversible Transport via Proton Symport | proton [extracellular space] + L-lactate [extracellular space] <=> proton [cytosol] + L-lactate [cytosol] | several | - | U33_RS04335 or U33_RS15560 | -
MALNAt: na1[c]/malate symporter | L-malate [extracellular space] + Sodium [extracellular space] <=> L-malate [cytosol] + Sodium [cytosol] | several | - | U33_RS17165 | -
MALt2r: L-malate reversible transport via proton symport | proton [extracellular space] + L-malate [extracellular space] <=> proton [cytosol] + L-malate [cytosol] | several | - | U33_RS17165 | -
MALTHXabc: maltohexaose transport via ABC system | ATP [cytosol] + Water [cytosol] + Maltohexaose [extracellular space] => ADP [cytosol] + proton [cytosol] + Maltohexaose [cytosol] + hydrogenphosphate [cytosol] | several | - | U33_RS04845 or U33_RS04850 or U33_RS04835 or U33_RS04840 | -
MALTTRabc: Maltotriose transport via ABC system | ATP [cytosol] + Water [cytosol] + maltotriose [extracellular space] => ADP [cytosol] + proton [cytosol] + maltotriose [cytosol] + hydrogenphosphate [cytosol] | several | 3.6.3 | U33_RS04835 and U33_RS04845 and U33_RS04840 and U33_RS04850 | -
MALTabc: maltose transport via ABC system | ATP [cytosol] + Water [cytosol] + Maltose [extracellular space] => ADP [cytosol] + proton [cytosol] + Maltose [cytosol] + hydrogenphosphate [cytosol] | several | 3.6.3.19 | U33_RS04835 or U33_RS04835 or (U33_RS04840 and U33_RS04845 and U33_RS04850) | -
MALTpts: maltose transport via PEP:Pyr PTS | Maltose [extracellular space] + Phosphoenolpyruvate [cytosol] => Maltose 6-phosphate [cytosol] + Pyruvate [cytosol] | several | - | U33_RS04975 and unknown gene and U33_RS04975 and U33_RS08900 | -
MAN6Pt6_2: Mannose-6-phosphate transport via phosphate antiport | D-Mannose 6-phosphate [extracellular space] + 2 hydrogenphosphate [cytosol] => D-Mannose 6-phosphate [cytosol] + 2 hydrogenphosphate [extracellular space] | several | - | U33_RS04875 | -
MANabc: mannose transport via ABC transporter | ATP [cytosol] + Water [cytosol] + D-Mannose [extracellular space] => ADP [cytosol] + proton [cytosol] + D-Mannose [cytosol] + hydrogenphosphate [cytosol] | several | - | - | -
MANpts: D-mannose transport via PEP:Pyr PTS | D-Mannose [extracellular space] + Phosphoenolpyruvate [cytosol] => D-Mannose 6-phosphate [cytosol] + Pyruvate [cytosol] | several | - | U33_RS16905 and U33_RS16905 and U33_RS08900 and U33_RS16905 and unknown gene | -
METALAabc: L-methionyl-L-alanine transport via ABC system | ATP [cytosol] + Water [cytosol] + L-methionyl-L-alanine [extracellular space] => ADP [cytosol] + proton [cytosol] + L-methionyl-L-alanine [cytosol] + hydrogenphosphate [cytosol] | several | - | (U33_RS08460 or U33_RS08440) or (U33_RS08430 or U33_RS08470) or (U33_RS08455 or U33_RS08435) or U33_RS16050 or (U33_RS04950 or U33_RS08445 or U33_RS08450) | -
METDabc: D-methionine transport via ABC system | ATP [cytosol] + Water [cytosol] + D-Methionine [extracellular space] => ADP [cytosol] + proton [cytosol] + D-Methionine [cytosol] + hydrogenphosphate [cytosol] | several | - | (U33_RS07810 or U33_RS05915) and (U33_RS05920 or U33_RS07815) and unknown gene | -
METSOX1abc: L-methionine S-oxide transport via ABC system | ATP [cytosol] + Water [cytosol] + L-Methionine Sulfoxide [extracellular space] => ADP [cytosol] + proton [cytosol] + L-Methionine Sulfoxide [cytosol] + hydrogenphosphate [cytosol] | several | - | (U33_RS07810 or U33_RS05915) and (U33_RS07815 or U33_RS05920) and unknown gene | -
METSOX2abc: L-methionine R-oxide transport via ABC system | ATP [cytosol] + Water [cytosol] + L-methionine-R-sulfoxide [extracellular space] => ADP [cytosol] + proton [cytosol] + L-methionine-R-sulfoxide [cytosol] + hydrogenphosphate [cytosol] | several | - | unknown gene and (U33_RS07815 or U33_RS05920) and (U33_RS07810 or U33_RS05915) | -
METabc: L-methionine transport via ABC system | ATP [cytosol] + Water [cytosol] + L-methionine [extracellular space] => ADP [cytosol] + proton [cytosol] + L-methionine [cytosol] + hydrogenphosphate [cytosol] | several | - | 1158690.3.2609_28.peg or 1158690.3.2611_26.peg or 1158690.3.382_23.peg or 1158690.3.383_24.peg or 1158690.3.750_23.peg | -
METt2r: L-methionine reversible transport via proton symport | proton [extracellular space] + L-methionine [extracellular space] <=> proton [cytosol] + L-methionine [cytosol] | several | - | 1158690.3.2255.peg | -
MK8t: Menaquinone Secretion/ Uptake (Menaquinone 8) | Menaquinone 8 [cytosol] <=> Menaquinone 8 [extracellular space] | several | - | - | -
MNLpts: mannitol transport via PEP:Pyr PTS | D-Mannitol [extracellular space] + Phosphoenolpyruvate [cytosol] => D-Mannitol 1-phosphate [cytosol] + Pyruvate [cytosol] | several | - | unknown gene and U33_RS14510 and U33_RS08900 and U33_RS14520 and U33_RS14510 | -
MNabc: manganese transport via ABC system | ATP [cytosol] + Water [cytosol] + Mn2+ [extracellular space] => ADP [cytosol] + proton [cytosol] + Mn2+ [cytosol] + hydrogenphosphate [cytosol] | several | 3.6.3.35 | U33_RS06840 and U33_RS06835 and unknown gene and U33_RS06830 | -
MNt2: manganese transport in via proton symport | proton [extracellular space] + Mn2+ [extracellular space] => proton [cytosol] + Mn2+ [cytosol] | several | - | U33_RS09005 | -
MQN7te: Menaquinone 7 secretion | Menaquinone 7 [cytosol] => Menaquinone 7 [extracellular space] | several | - | - | -
NACt2r: Nicotinic acid transport by proton symport reversible | proton [cytosol] + Nicotinate [cytosol] <=> proton [extracellular space] + Nicotinate [extracellular space] | several | - | - | -
NAt3: sodium transport out via proton antiport | proton [extracellular space] + Sodium [cytosol] => proton [cytosol] + Sodium [extracellular space] | several | - | (U33_RS15915 or U33_RS06820 or U33_RS08540) or (U33_RS15230 and (U33_RS06820 or U33_RS15915 or U33_RS08540)) | -
NCAMt2r: Nicotinamide transport by proton symport reversible | proton [cytosol] + Nicotinamide [cytosol] <=> proton [extracellular space] + Nicotinamide [extracellular space] | several | - | - | -
NH4tb: Transport of Ammonium ion | Ammonium [extracellular space] <=> Ammonium [cytosol] | several | 3.2.1.18 | - | -
NIabc: nickel transport via ABC system | ATP [cytosol] + Water [cytosol] + nickel [extracellular space] => ADP [cytosol] + proton [cytosol] + nickel [cytosol] + hydrogenphosphate [cytosol] | several | 3.6.3.24 | U33_RS17180 | -
NO3t2: nitrate transport in via proton symport | proton [extracellular space] + Nitrate [extracellular space] => proton [cytosol] + Nitrate [cytosol] | several | - | U33_RS15660 | -
NO3t7: nitrate transport in via nitrite antiport | Nitrite [cytosol] + Nitrate [extracellular space] => Nitrite [extracellular space] + Nitrate [cytosol] | several | - | 1158690.3.2317_15.peg | -
O2t5i: O2 transport in via diffusion | O2 [extracellular space] => O2 [cytosol] | several | - | - | -
PBt: Lead (Pb+2) ABC transporter | ATP [cytosol] + Water [cytosol] + Lead [cytosol] => ADP [cytosol] + proton [cytosol] + Lead [extracellular space] + hydrogenphosphate [cytosol] | several | - | U33_RS16485 | -
PIMEtr: pimelate transport via diffusion, reversible | Pimelate [extracellular space] <=> Pimelate [cytosol] | several | - | - | -
PIabc: phosphate transport via ABC system | ATP [cytosol] + Water [cytosol] + hydrogenphosphate [extracellular space] => ADP [cytosol] + proton [cytosol] + 2 hydrogenphosphate [cytosol] | several | 3.6.3.27 | U33_RS10410 and U33_RS10415 and U33_RS10400 and U33_RS10405 | -
PIt6bi: PIt6b irreversible | proton [extracellular space] + hydrogenphosphate [extracellular space] => proton [cytosol] + hydrogenphosphate [cytosol] | several | - | U33_RS06995 | -
PIt7ir | 3 Sodium [extracellular space] + hydrogenphosphate [extracellular space] => 3 Sodium [cytosol] + hydrogenphosphate [cytosol] | several | - | U33_RS04310 | -
PNTOt4: Pantothenate sodium symporter | Sodium [extracellular space] + (R)-Pantothenate [extracellular space] => Sodium [cytosol] + (R)-Pantothenate [cytosol] | several | - | 1158690.3.1852_1.peg | -
PPIt2e: Diphosphate export via proton symport | proton [cytosol] + Diphosphate [cytosol] => proton [extracellular space] + Diphosphate [extracellular space] | several | - | U33_RS06995 | -
PROPAT4te: Transport of Proline via Pat4 | L-proline [extracellular space] <=> L-proline [cytosol] | several | - | U33_RS06550 | -
PROt2: L proline transport in via proton symport | proton [extracellular space] + L-proline [extracellular space] => proton [cytosol] + L-proline [cytosol] | several | - | U33_RS06550 | -
PROt4: Na+/Proline-L Symporter | Sodium [extracellular space] + L-proline [extracellular space] => Sodium [cytosol] + L-proline [cytosol] | several | - | U33_RS13390 | -
PTRCabc: Putrescine-ABC transport | ATP [cytosol] + Water [cytosol] + Putrescine [extracellular space] => ADP [cytosol] + proton [cytosol] + hydrogenphosphate [cytosol] + Putrescine [cytosol] | several | 3.6.3.31 | unknown gene and U33_RS08985 and U33_RS08975 and U33_RS08980 and unknown genes and U33_RS08990 | -
RIBFLVt2r: riboflavin transport in via proton symport reversible | proton [extracellular space] + Riboflavin [extracellular space] <=> proton [cytosol] + Riboflavin [cytosol] | several | - | U33_RS10870 | -
SALCpts: salicin transport via PEP:Pyr PTS | Phosphoenolpyruvate [cytosol] + Salicin [extracellular space] => Pyruvate [cytosol] + Salicin 6-phosphate [cytosol] | several | - | unknown genes and U33_RS08900 and unknown genes | -
SBTpts: D sorbitol transport via PEPPyr PTS | Phosphoenolpyruvate [cytosol] + D-glucitol [extracellular space] => Pyruvate [cytosol] + D-Sorbitol 6-phosphate [cytosol] | several | - | unknown genes and U33_RS08900 and unknown gene | -
SERt2r: L-serine reversible transport via proton symport | proton [extracellular space] + L-serine [extracellular space] <=> proton [cytosol] + L-serine [cytosol] | several | - | U33_RS15910 or U33_RS11900 | -
SHEMEabc: Siroheme transport via ABC system | ATP [cytosol] + Water [cytosol] + Siroheme [extracellular space] => ADP [cytosol] + proton [cytosol] + hydrogenphosphate [cytosol] + Siroheme [cytosol] | several | - | - | -
SO4t2: sulfate transport in via proton symport | proton [extracellular space] + sulfate [extracellular space] <=> proton [cytosol] + sulfate [cytosol] | several | - | - | -
SPMDabc: spermidine transport via ABC system | ATP [cytosol] + Water [cytosol] + Spermidine [extracellular space] => ADP [cytosol] + proton [cytosol] + hydrogenphosphate [cytosol] + Spermidine [cytosol] | several | 3.6.3.31 | unknown genes and U33_RS08990 and U33_RS08985 and unknown gene and U33_RS08975 and U33_RS08980 | -
SUCCt2r: succinate transport via proton symport | proton [extracellular space] + Succinate [extracellular space] <=> proton [cytosol] + Succinate [cytosol] | several | - | - | -
SUCpts: sucrose transport via PEP:Pyr PTS | Phosphoenolpyruvate [cytosol] + Sucrose [extracellular space] => Pyruvate [cytosol] + Sucrose 6-phosphate [cytosol] | several | 2.7.1.69 | U33_RS15615 and unknown gene and U33_RS15615 and U33_RS08900 | -
THMDt2r: Thymidine Transport in via Proton Symport Reversible | proton [extracellular space] + Thymidine [extracellular space] <=> proton [cytosol] + Thymidine [cytosol] | several | - | U33_RS06290 | -
THMDt4: Thymidine Transport in via Sodium Symport | Sodium [extracellular space] + Thymidine [extracellular space] => Sodium [cytosol] + Thymidine [cytosol] | several | - | U33_RS05320 | -
THMabc: thiamine transport via ABC system | ATP [cytosol] + Water [cytosol] + Thiamin [extracellular space] => ADP [cytosol] + proton [cytosol] + hydrogenphosphate [cytosol] + Thiamin [cytosol] | several | - | - | -
THMtrbc: Thiamine Transprot (Passive - Red Blood Cell) | Thiamin [extracellular space] <=> Thiamin [cytosol] | several | - | - | -
TMAOt2r: Trimethylamine N-oxide transport via proton symport, reversible | proton [extracellular space] + Trimethylamine N-oxide [extracellular space] <=> proton [cytosol] + Trimethylamine N-oxide [cytosol] | several | - | - | -
TMAt2r: Trimethylamine transport via proton symport, reversible | proton [extracellular space] + trimethylamine [extracellular space] <=> proton [cytosol] + trimethylamine [cytosol] | several | - | - | -
TREpts: trehalose transport via PEP:Pyr PTS | Phosphoenolpyruvate [cytosol] + Trehalose [extracellular space] => Pyruvate [cytosol] + alpha,alpha-Trehalose 6-phosphate [cytosol] | several | 2.7.1.69 | U33_RS08900 and U33_RS05970 and unknown gene and U33_RS05970 | -
URAt2: uracil transport in via proton symport | proton [extracellular space] + uracil [extracellular space] => proton [cytosol] + uracil [cytosol] | several | - | U33_RS09470 | -
UREAt: Urea Transport via Facilitate Diffusion | Urea [extracellular space] <=> Urea [cytosol] | several | - | U33_RS15165 | -
URIt2r: Uridine Transport in via Proton Symport Reversible | proton [extracellular space] + Uridine [extracellular space] <=> proton [cytosol] + Uridine [cytosol] | several | - | U33_RS06290 | -
URIt4: Uridine Transport in via Sodium Symport | Sodium [extracellular space] + Uridine [extracellular space] => Sodium [cytosol] + Uridine [cytosol] | several | - | U33_RS05320 | -
VALt2r: L-valine reversible transport via proton symport | proton [extracellular space] + L-valine [extracellular space] <=> proton [cytosol] + L-valine [cytosol] | several | - | U33_RS05285 or U33_RS04700 or U33_RS10505 | -
VALt4: L-Valine Transport in via Sodium Symport | Sodium [extracellular space] + L-valine [extracellular space] => Sodium [cytosol] + L-valine [cytosol] | several | - | 1158690.3.1295_27.peg | -
XANt2: xanthine transport in via proton symport | proton [extracellular space] + Xanthine [extracellular space] => proton [cytosol] + Xanthine [cytosol] | several | - | 1158690.3.335.peg | -
ZNabc: zinc transport via ABC system | ATP [cytosol] + Water [cytosol] + Zinc [extracellular space] => ADP [cytosol] + proton [cytosol] + hydrogenphosphate [cytosol] + Zinc [cytosol] | several | 3.6.3.5 | U33_RS11225 and unknown gene and U33_RS11220 | -
r1144: Major Facilitator (Mfs) Tcdb:2.A.18.6.3 | L-glutamate [extracellular space] + Sodium [extracellular space] => L-glutamate [cytosol] + Sodium [cytosol] | several | - | U33_RS15450 | -
r1421: Free Diffusion | formaldehyde [extracellular space] <=> formaldehyde [cytosol] | several | - | - | -
r2137: Major Facilitator(MFS) TCDB:2.A.1.14.6 | Chloride [extracellular space] <=> Chloride [cytosol] | several | - | - | -
t7ACZP: 7-Aminoclonazepam transport, reversible, hypothetical reaction | 7-Aminoclonazepam [extracellular space] <=> 7-Aminoclonazepam [cytosol] | several | - | - | -
tANZP: 7-Amino Nitrozepam transport, reversible, hypothetical reaction | 7-Amino Nitrozepam [extracellular space] <=> 7-Amino Nitrozepam [cytosol] | several | - | - | -
tCAP: Chloramphenicol transport, reversible, hypothetical reaction | Chloramphenicol [extracellular space] <=> Chloramphenicol [cytosol] | several | - | - | -
tCZP: Clonazepam transport, reversible, hypothetical reaction | Clonazepam [extracellular space] <=> Clonazepam [cytosol] | several | - | - | -
tNCAP: Nitrosochloramphenicol transport, reversible, hypothetical reaction | Nitrosochloramphenicol [extracellular space] <=> Nitrosochloramphenicol [cytosol] | several | - | - | -
tNZP: Nitrazepam transport, reversible, hypothetical reaction | Nitrazepam, Benzalin, Neozepam [extracellular space] <=> Nitrazepam, Benzalin, Neozepam [cytosol] | several | - | - | -
ADOCBLabc: Adenosylcobalamin transport via ABC system | Adenosylcobalamin [extracellular space] + ATP [cytosol] + Water [cytosol] => Adenosylcobalamin [cytosol] + ADP [cytosol] + proton [cytosol] + hydrogenphosphate [cytosol] | several | - | 1158690.3.2107_55.peg or 1158690.3.531_55.peg | -
CBLTDe: Release of B12 by SIMPle Diffusion | Adenosylcobalamin [cytosol] => Adenosylcobalamin [extracellular space] | several | - | - | -
CBL1abc: Cob(1)alamin transport via ABC system | ATP [cytosol] + Cob(I)alamin [extracellular space] + Water [cytosol] => ADP [cytosol] + Cob(I)alamin [cytosol] + proton [cytosol] + hydrogenphosphate [cytosol] | several | 3.6.3.33 | - | -
CBl1te: Cobalamin secretion | Cob(I)alamin [cytosol] => Cob(I)alamin [extracellular space] | several | - | - | -
Cuabc: Copper transport via ABC system | ATP [cytosol] + Cu2+ [extracellular space] + Water [cytosol] => ADP [cytosol] + Cu2+ [cytosol] + proton [cytosol] + hydrogenphosphate [cytosol] | several | 3.6.3.4 | U33_RS16485 | -
Cut1: Copper export via ATPase | ATP [cytosol] + Cu2+ [cytosol] + Water [cytosol] => ADP [cytosol] + Cu2+ [extracellular space] + proton [cytosol] + hydrogenphosphate [cytosol] | several | 3.6.3, 3.6.3.4 | U33_RS16485 | -
HKt: H+/K+ Gastric/Non-Gastric P-ATPase And ABC ATPase | ATP [cytosol] + Water [cytosol] + potassium [extracellular space] => ADP [cytosol] + proton [extracellular space] + potassium [cytosol] + hydrogenphosphate [cytosol] | several | 3.6.3.10, 3.6.3.12 | (U33_RS14140 or U33_RS04180) or (U33_RS04175 or U33_RS14145) or (U33_RS14135 or U33_RS04185) | -
Kt1r: potassium transport via uniport reversible (facilitated diffusion) | potassium [extracellular space] <=> potassium [cytosol] | several | - | - | -
Kt3: potassium proton antiporter irreversible | proton [extracellular space] + potassium [cytosol] => proton [cytosol] + potassium [extracellular space] | several | - | U33_RS08920 | -
NH4t4: ammonium transport out via K+ antiport | potassium [cytosol] + Ammonium [extracellular space] => potassium [extracellular space] + Ammonium [cytosol] | several | - | U33_RS13965 | -
MG2abc: magnesium transport via ABC system | ATP [cytosol] + Water [cytosol] + magnesium [extracellular space] => ADP [cytosol] + proton [cytosol] + magnesium [cytosol] + hydrogenphosphate [cytosol] | several | 3.6.3.2 | - | -
MGt5: magnesium transport in/out via permease (no H+) | magnesium [cytosol] <=> magnesium [extracellular space] | several | - | U33_RS15460 or U33_RS15610 | -
RIBABCte: D-ribose transport out via ABC system | ATP [cytosol] + Water [cytosol] + D-ribose [cytosol] => ADP [cytosol] + proton [cytosol] + hydrogenphosphate [cytosol] + D-ribose [extracellular space] | several | - | U33_RS05110 and unknown genes | -
RIBabc: D-ribose transport via ABC system | ATP [cytosol] + Water [cytosol] + D-ribose [extracellular space] => ADP [cytosol] + proton [cytosol] + hydrogenphosphate [cytosol] + D-ribose [cytosol] | several | 3.6.3.17 | (U33_RS05110 and unknown genes or U33_RS05115 | -